blankName (saracardoso/Metabolic_Models): Transport reactions (part 15 of 22)
Organism: Homo sapiens
4034 reactions and 586 genes.

2609. MAR08879
   glycocholate [extracellular] + HCO3- [cytosol] -> glycocholate [cytosol] + HCO3- [extracellular]
   Genes: SLCO1A2 or SLCO1B3 or SLCO1B1
   MetaNetX MNXR100072 Closed in the default model.

2610. Bile Acid Intracellular Transport, EC 2.4.1.88
   glycocholate [extracellular] -> glycocholate [cytosol]
   MetaNetX MNXR100073 Closed in the default model.

2611. Transport of Guanosine-5'-Diphosphate, EC 2.1.2.10
   GDP [cytosol] <-> GDP [Golgi apparatus]
   MetaNetX MNXR100096

2612. Secretion of L-Glycerate, EC 1.2.3.5
   (S)-Glycerate [cytosol] -> (S)-Glycerate [extracellular]
   Evidence: PMID 9604805
   MetaNetX MNXR100342

2613. Transport of Trans-Hexadec-2-Enoyl Coenzyme A
   (2E)-hexadecenoyl-CoA [cytosol] -> (2E)-hexadecenoyl-CoA [peroxisome]
   MetaNetX MNXR100584 Closed in the default model.

2614. H+/K+ Gastric/Non-Gastric P-ATPase And ABC ATPase, EC 3.6.3.10
   ATP [cytosol] + H2O [cytosol] + K+ [extracellular] -> ADP [cytosol] + H+ [extracellular] + K+ [cytosol] + Pi [cytosol]
   Genes: ATP4A and ATP4B
   Evidence: PMID 2160952, 7900835
   MetaNetX MNXR100657 Closed in the default model.

2615. Hydroxymethylglutaryl Coenzyme A Reversible Peroxisomal Transport
   HMG-CoA [cytosol] <-> HMG-CoA [peroxisome]
   Evidence: PMID 14713247
   MetaNetX MNXR100661

2616. H Transporter, Endoplasmic Reticulum
   H+ [cytosol] -> H+ [endoplasmic reticulum]
   Rhea 34982, 34979; MetaNetX MNXR100765 Closed in the default model.

2617. H Transporter, Peroxisome
   H+ [cytosol] -> H+ [peroxisome]
   Rhea 34982, 34979; MetaNetX MNXR100765 Closed in the default model.

2618. Lactose Transport from Golgi to Extracellular (Via Vesicle), EC 1.14.13.9
   lactose [Golgi apparatus] -> lactose [extracellular]
   MetaNetX MNXR101027 Closed in the default model.

2619. Transport of Lipoate  via Sodium Symport
   ATP [cytosol] + H2O [cytosol] + lipoic acid [extracellular] + Na+ [extracellular] -> ADP [cytosol] + H+ [cytosol] + lipoic acid [cytosol] + Na+ [cytosol] + Pi [cytosol]
   Genes: SLC5A6
   Evidence: PMID 10329687, 10334869, 12646417, 15561972, 9516450
   MetaNetX MNXR101093

2620. Lysophosphatidylcholine Transport
   2-lysolecithin pool [extracellular] -> 2-lysolecithin pool [cytosol]
   Evidence: PMID 9430701
   MetaNetX MNXR101130 Closed in the default model.

2621. Monoacylglycerol 2 Transport, EC 1.2.1.5
   1-acylglycerol-3P pool [extracellular] <-> 1-acylglycerol-3P pool [cytosol]
   Evidence: PMID 10344773
   MetaNetX MNXR101333

2622. Sodium Transport (Uniport)
   Na+ [extracellular] -> Na+ [cytosol]
   Genes: SLC5A1 or SLC5A5 or SLC5A3
   Evidence: PMID 10893432, 11024018, 11034615, 12679487, 12748858, 1372904, 15546855, 2490366, 7537337, 7789985, 8063771, 8559252, 8806637, 9341168
   MetaNetX MNXR101804 Closed in the default model.

2623. Sodium/Ammonium Proton Antiporter
   Na+ [cytosol] + NH4+ [extracellular] -> Na+ [extracellular] + NH4+ [cytosol]
   Genes: SLC9A3 or SLC9A1 or SLC9A2
   Evidence: PMID 10444453, 12845533, 2536298, 2581505, 7631746, 8199403, 8595899
   MetaNetX MNXR101916 Closed in the default model.

2624. Transport of Ammonium ion via Proton Antiport, EC 2.7.4.6
   H+ [extracellular] + NH4+ [cytosol] -> H+ [cytosol] + NH4+ [extracellular]
   Genes: RHAG or RHBG
   Evidence: PMID 10444453, 11024028, 12920597, 1417776, 14966114, 15284342, 8595899
   MetaNetX MNXR101951 Closed in the default model.

2625. Fatty Acid Intracellular Transport
   octanoyl-CoA [cytosol] <-> octanoyl-CoA [peroxisome]
   MetaNetX MNXR102138

2626. Oxalate Transport Out of Peroxisome, EC 4.1.1.23
   oxalate [peroxisome] -> oxalate [cytosol]
   Evidence: PMID 15240345
   MetaNetX MNXR102238 Closed in the default model.

2627. Phosphatidate Transport, Nuclear
   phosphatidate-LD-TAG pool [cytosol] -> phosphatidate-LD-TAG pool [nucleus]
   MetaNetX MNXR102388 Closed in the default model.

2628. Phosphatidylcholine Flippase, EC 3.6.3.1
   ATP [cytosol] + H2O [cytosol] + PC-LD pool [mitochondria] -> ADP [cytosol] + H+ [cytosol] + PC-LD pool [cytosol] + Pi [cytosol]
   Genes: ATP10A
   Evidence: PMID 10856717, 11353404
   MetaNetX MNXR102401

2629. MAR00476
   ATP [cytosol] + H2O [cytosol] + PC-LD pool [cytosol] -> ADP [cytosol] + H+ [cytosol] + PC-LD pool [extracellular] + Pi [cytosol]
   Genes: ABCB4 or ABCA1
   Evidence: PMID 16858612
   MetaNetX MNXR102419 Closed in the default model.

2630. MAR00734
   PC-LD pool [cytosol] <-> PC-LD pool [Golgi apparatus]

2631. Transport of Phosphatidylcholine
   PC-LD pool [cytosol] -> PC-LD pool [extracellular]
   MetaNetX MNXR102406

2632. Phosphatidylcholine Scramblase
   PC-LD pool [cytosol] <-> PC-LD pool [nucleus]

2633. Fatty Acid Transport via Diffusion, EC 1.14.99.1
   Phytanate [extracellular] <-> Phytanate [cytosol]
   MetaNetX MNXR102660

2634. Phosphate Transport, Endoplasmic Reticulum
   Pi [endoplasmic reticulum] <-> Pi [cytosol]
   Genes: SLC37A4
   Evidence: PMID 11879177
   Rhea 32826, 32823; MetaNetX MNXR102871

2635. Phosphate Transporter, Peroxisome, EC 2.4.1.198
   Pi [cytosol] -> Pi [peroxisome]
   Rhea 32826, 32823; MetaNetX MNXR102871 Closed in the default model.

2636. Transport of Pristanal, Peroxisomal
   2(S)-pristanal [peroxisome] <-> 2(S)-pristanal [cytosol]
   MetaNetX MNXR103182

2637. Transport of Pristanic Acid, Peroxisomal, EC 1.13.11.27
   pristanic acid [peroxisome] -> pristanic acid [cytosol]
   MetaNetX MNXR103185 Closed in the default model.

2638. Transport (ATP-Dependent) into Extracellular Space
   ATP [cytosol] + H2O [cytosol] + pristanic acid [cytosol] -> ADP [cytosol] + H+ [cytosol] + Pi [cytosol] + pristanic acid [extracellular]
   Evidence: PMID 9831619, 5555776, 23104810

2639. Fatty Acid Retinol Efflux
   retinyl-ester [cytosol] -> retinyl-ester [extracellular]
   Evidence: PMID 1503811
   MetaNetX MNXR103996

2640. Fatty Acid Retinol Efflux (9-Cis)
   Fatty Acid 9-Cis-Retinol [cytosol] -> Fatty Acid 9-Cis-Retinol [extracellular]
   Evidence: PMID 1503811
   MetaNetX MNXR103997 Closed in the default model.

2641. Ser/Thr Transport (from Golgi to Lysosome)
   Protein-Linked Serine Or Threonine Residue (O-Glycosylation Site) [Golgi apparatus] -> Protein-Linked Serine Or Threonine Residue (O-Glycosylation Site) [lysosome]
   Evidence: PMID 10811962, 11161786
   MetaNetX MNXR104656 Closed in the default model.

2642. Bile Acid Intracellular Transport, EC 3.2.1.26
   taurocholate [peroxisome] -> taurocholate [cytosol]
   MetaNetX MNXR104745 Closed in the default model.

2643. Bile Acid Intracellular Transport
   taurochenodeoxycholate [peroxisome] -> taurochenodeoxycholate [cytosol]
   MetaNetX MNXR104750 Closed in the default model.

2644. Thiamine Monophosphate Transport in via Anion Antiport
   H2O [cytosol] + thiamin-P [extracellular] -> H2O [extracellular] + thiamin-P [cytosol]
   Genes: SLC19A1
   Evidence: PMID 10542220, 14770311
   MetaNetX MNXR104822 Closed in the default model.

2645. Thiamine Diphosphate Transport in via Anion Antiport, Mitochondria
   2 H2O [mitochondria] + thiamin-PP [cytosol] -> 2 H2O [cytosol] + thiamin-PP [mitochondria]
   Evidence: PMID 12014993
   MetaNetX MNXR104824 Closed in the default model.

2646. Thiamine Triphosphate Transport in via Anion Antiport
   3 H2O [extracellular] + thiamin-PPP [cytosol] -> 3 H2O [cytosol] + thiamin-PPP [extracellular]
   Genes: SLC19A1
   Evidence: PMID 10542220, 14770311
   MetaNetX MNXR104826 Closed in the default model.

2647. Fatty Acid Intracellular Transport
   (5Z,8Z,11Z,14Z,17Z)-eicosapentaenoyl-CoA [cytosol] <-> (5Z,8Z,11Z,14Z,17Z)-eicosapentaenoyl-CoA [peroxisome]
   MetaNetX MNXR104902

2648. 27 Hydroxy Cholesterol Transport
   26-hydroxycholesterol [endoplasmic reticulum] <-> 26-hydroxycholesterol [mitochondria]
   MetaNetX MNXR105232

2649. Transport of 26-Hydroxycholesterol, Intracellular
   26-hydroxycholesterol [mitochondria] -> 26-hydroxycholesterol [cytosol] Closed in the default model.

2650. Transport of 26-Hydroxycholesterol, Extracellular Space, within Lipoproteins
   26-hydroxycholesterol [cytosol] -> 26-hydroxycholesterol [extracellular]
   Evidence: PMID 10998465

2651. 24 Trihydroxy Cholesterol Transport, EC 6.2.1.7
   cholest-5-ene-3beta,7alpha,24(S)-triol [endoplasmic reticulum] -> cholest-5-ene-3beta,7alpha,24(S)-triol [cytosol]
   MetaNetX MNXR105239 Closed in the default model.

2652. 24 Trihydroxy Cholesterol Transport, EC 6.2.1.7
   cholest-5-ene-3beta,7alpha,24(S)-triol [cytosol] -> cholest-5-ene-3beta,7alpha,24(S)-triol [extracellular]
   MetaNetX MNXR105239 Closed in the default model.

2653. 25 Trihydroxy Cholesterol Transport, EC 6.2.1.7
   cholest-5-ene-3beta,7alpha,25-triol [endoplasmic reticulum] -> cholest-5-ene-3beta,7alpha,25-triol [cytosol]
   MetaNetX MNXR105240 Closed in the default model.

2654. 25 Trihydroxy Cholesterol Transport, EC 6.2.1.7
   cholest-5-ene-3beta,7alpha,25-triol [cytosol] -> cholest-5-ene-3beta,7alpha,25-triol [extracellular]
   MetaNetX MNXR105240 Closed in the default model.

2655. 27 Trihydroxy Cholesterol Transport
   cholest-5-ene-3beta,7alpha,27-triol [endoplasmic reticulum] -> cholest-5-ene-3beta,7alpha,27-triol [cytosol]
   MetaNetX MNXR105241 Closed in the default model.

2656. 27 Trihydroxy Cholesterol Transport
   cholest-5-ene-3beta,7alpha,27-triol [cytosol] -> cholest-5-ene-3beta,7alpha,27-triol [extracellular]
   MetaNetX MNXR105241 Closed in the default model.

2657. Transport Reaction
   arachidonate [lysosome] -> arachidonate [endoplasmic reticulum]
   Evidence: PMID 11023036, 12739169, 12856180, 12883891, 1554704, 18021224, 4553030, 793184, 8725559, 8781017
   MetaNetX MNXR95918

2658. Transport Reaction
   palmitate [lysosome] -> palmitate [endoplasmic reticulum]
   Evidence: PMID 11023036, 12739169, 12856180, 12883891, 1554704, 18021224, 4553030, 793184, 8725559, 8781017 Closed in the default model.

2659. Solute Carrier Family 27 (Fatty Acid Transporter), Member 5 Tcdb:4.C.1.1.5 Tcdb:4.C.1.1.8
   stearidonic acid [lysosome] -> stearidonic acid [endoplasmic reticulum]
   Genes: SLC27A5
   Evidence: PMID 11023036, 12739169, 12856180, 12883891, 1554704, 18021224, 4553030, 793184, 8725559, 8781017
   MetaNetX MNXR104604

2660. Vesicular Transport
   linoleate [lysosome] -> linoleate [endoplasmic reticulum]
   Evidence: PMID 11023036, 12739169, 12856180, 12883891, 1554704, 18021224, 4553030, 793184, 8725559, 8781017
   MetaNetX MNXR101107

2661. Postulated Transport Reaction
   choloyl-CoA [endoplasmic reticulum] <-> choloyl-CoA [cytosol]
   Evidence: PMID 10884298, 6469982
   MetaNetX MNXR105412

2662. MAR01656
   choloyl-CoA [cytosol] <-> choloyl-CoA [peroxisome]
   Evidence: PMID 10884298, 6469982
   MetaNetX MNXR105412

2663. MAR07758
   choloyl-CoA [cytosol] + H+ [inner mitochondria] -> choloyl-CoA [mitochondria] + H+ [mitochondria]
   Genes: DBI

2664. Postulated Transport Reaction
   25(R)DHCA-CoA [endoplasmic reticulum] + ATP [endoplasmic reticulum] + H2O [endoplasmic reticulum] -> 25(R)DHCA-CoA [peroxisome] + ADP [endoplasmic reticulum] + H+ [endoplasmic reticulum] + Pi [endoplasmic reticulum]
   Evidence: PMID 12543708, 17034878
   MetaNetX MNXR105423

2665. Vesicular Transport
   ATP [peroxisome] + H2O [peroxisome] + taurocholate [peroxisome] -> ADP [peroxisome] + H+ [peroxisome] + Pi [peroxisome] + taurocholate [extracellular]
   Evidence: PMID 12663868, 14716480, 15209530, 15297262, 1599411, 17416343, 9068608
   Rhea 50053, 50052; MetaNetX MNXR104744

2666. Vesicular Transport
   ATP [peroxisome] + H2O [peroxisome] + taurochenodeoxycholate [peroxisome] -> ADP [peroxisome] + H+ [peroxisome] + Pi [peroxisome] + taurochenodeoxycholate [extracellular]
   Evidence: PMID 15297262, 17416343
   Rhea 50065, 50064; MetaNetX MNXR105431 Closed in the default model.

2667. Vesicular Transport, EC 3.1.1.13
   gamma-linolenate [lysosome] -> gamma-linolenate [endoplasmic reticulum]
   Evidence: PMID 11023036, 12739169, 12856180, 12883891, 1554704, 18021224, 4553030, 793184, 8725559, 8781017
   MetaNetX MNXR101114 Closed in the default model.

2668. Vesicular Transport, EC 3.1.1.13
   oleate [lysosome] -> oleate [endoplasmic reticulum]
   Evidence: PMID 11023036, 12739169, 12856180, 12883891, 1554704, 18021224, 4553030, 793184, 8725559, 8781017
   MetaNetX MNXR99110 Closed in the default model.

2669. Vesicular Transport, EC 3.1.1.13
   palmitolate [lysosome] -> palmitolate [endoplasmic reticulum]
   Evidence: PMID 11023036, 12739169, 12856180, 12883891, 1554704, 18021224, 4553030, 793184, 8725559, 8781017
   MetaNetX MNXR99102

2670. Vesicular Transport
   linolenate [lysosome] -> linolenate [endoplasmic reticulum]
   Evidence: PMID 11023036, 12739169, 12856180, 12883891, 1554704, 18021224, 4553030, 793184, 8725559, 8781017
   MetaNetX MNXR101110

2671. Vesicular Transport
   dihomo-gamma-linolenate [lysosome] -> dihomo-gamma-linolenate [endoplasmic reticulum]
   Evidence: PMID 11023036, 12739169, 12856180, 12883891, 1554704, 18021224, 4553030, 793184, 8725559, 8781017
   MetaNetX MNXR97504

2672. Free Diffusion, EC 4.2.1.1
   formaldehyde [extracellular] <-> formaldehyde [cytosol]
   Evidence: PMID 10938543, 11493685, 12713833, 12747791, 14640555, 17259996, 17504134, 17826101, 7011879, 7672338
   MetaNetX MNXR99238

2673. MAR08532
   formaldehyde [cytosol] <-> formaldehyde [mitochondria]
   MetaNetX MNXR99281

2674. MAR03867
   formaldehyde [cytosol] <-> formaldehyde [peroxisome]

2675. MAR08531
   formaldehyde [cytosol] -> formaldehyde [lysosome]
   MetaNetX MNXR99270 Closed in the default model.

2676. Facilitated Diffusion, EC 4.2.1.1
   Pi [cytosol] -> Pi [extracellular]
   Evidence: PMID 10938543, 11493685, 12713833, 12747791, 14640555, 17259996, 17504134, 17826101, 7011879, 7672338
   Rhea 32824, 32823; MetaNetX MNXR102871 Closed in the default model.

2677. Postulated Transport Reaction, EC 2.3.1.86
   palmitoleoyl-CoA [cytosol] -> palmitoleoyl-CoA [mitochondria]
   MetaNetX MNXR105477 Closed in the default model.

2678. Utilized Transport
   gamma-linolenoyl-CoA [cytosol] -> gamma-linolenoyl-CoA [endoplasmic reticulum]
   Evidence: PMID 10049700, 10574970, 11389679, 11557028, 11564694, 12824232, 12930836, 14574404, 16288981, 911815
   MetaNetX MNXR101111 Closed in the default model.

2679. Utilized Transport
   dihomo-gamma-linolenoyl-CoA [cytosol] -> dihomo-gamma-linolenoyl-CoA [endoplasmic reticulum]
   Evidence: PMID 10049700, 10574970, 11389679, 11557028, 11564694, 12824232, 12930836, 14574404, 16288981, 911815
   MetaNetX MNXR106330 Closed in the default model.

2680. Phosphate Transport In/Out via Na+ Symporter
   1.5 Na+ [extracellular] + Pi [extracellular] <-> 1.5 Na+ [cytosol] + Pi [cytosol]
   Genes: SLC20A1 or SLC20A2
   Evidence: PMID 12759754
   MetaNetX MNXR102875

2681. Transport of Acetylcarnitine from Peroxisomes to Cytosol
   O-acetylcarnitine [peroxisome] <-> O-acetylcarnitine [cytosol]
   Genes: SLC25A20
   Evidence: PMID 11257506
   MetaNetX MNXR95412

2682. O-Acetylcarnintine Transport into Mitochondria via Diffusion, EC 3.1.3.2
   O-acetylcarnitine [cytosol] <-> O-acetylcarnitine [mitochondria]
   Genes: SLC25A20
   Evidence: PMID 14598172, 977593
   MetaNetX MNXR95412

2683. Transport of O-Acetylcarnitine
   Na+ [cytosol] + O-acetylcarnitine [cytosol] <-> Na+ [extracellular] + O-acetylcarnitine [extracellular]
   Genes: SLC22A5

2684. Transport of Acetyl Carnitine
   O-acetylcarnitine [extracellular] -> O-acetylcarnitine [cytosol] Closed in the default model.

2685. Transport of Dimethylnonanoylcarnitine from Peroxisomes to Cytosol
   4,8-dimethylnonanoylcarnitine [peroxisome] <-> 4,8-dimethylnonanoylcarnitine [cytosol]
   Genes: SLC25A20
   MetaNetX MNXR96433

2686. Transport of Docosapentenoylcoa into Peroxisomes.
   (4Z,7Z,10Z,13Z,16Z)-docosapentaenoyl-CoA [cytosol] + ATP [cytosol] + H2O [cytosol] -> (4Z,7Z,10Z,13Z,16Z)-docosapentaenoyl-CoA [peroxisome] + ADP [cytosol] + H+ [cytosol] + Pi [cytosol]
   Genes: ABCD1 and ABCD2
   Evidence: PMID 18854420
   MetaNetX MNXR97195

2687. Transport of 13-Docosenoylcoa into Peroxisomes
   ATP [cytosol] + H2O [cytosol] + 13-Docosenoyl Coenzyme A [cytosol] -> ADP [cytosol] + H+ [cytosol] + Pi [cytosol] + 13-Docosenoyl Coenzyme A [peroxisome]
   Genes: ABCD1 and ABCD2
   Evidence: PMID 18854420

2688. Transport of Behenoylcoa into Peroxisomes
   ATP [cytosol] + docosanoyl-CoA [cytosol] + H2O [cytosol] -> ADP [cytosol] + docosanoyl-CoA [peroxisome] + H+ [cytosol] + Pi [cytosol]
   Genes: ABCD1 and ABCD2
   Evidence: PMID 18854420
   MetaNetX MNXR97683

2689. Transport of Nervonylcoa into Peroxisomes
   (15Z)-tetracosenoyl-CoA [cytosol] + ATP [cytosol] + H2O [cytosol] -> (15Z)-tetracosenoyl-CoA [peroxisome] + ADP [cytosol] + H+ [cytosol] + Pi [cytosol]
   Genes: ABCD1 and ABCD2
   Evidence: PMID 18854420
   MetaNetX MNXR102021

2690. Transport of Phytanoylcoa from Cytosol to Peroxisomes.
   ATP [cytosol] + H2O [cytosol] + phytanoyl-CoA [cytosol] -> ADP [cytosol] + H+ [cytosol] + phytanoyl-CoA [peroxisome] + Pi [cytosol]
   Genes: ABCD3
   Evidence: PMID 11356164
   MetaNetX MNXR104292 Closed in the default model.

2691. Transport of Stearidonylcoa into Peroxisomes.
   (6Z,9Z,12Z,15Z)-octadecatetraenoyl-CoA [cytosol] + ATP [cytosol] + H2O [cytosol] -> ADP [cytosol] + H+ [cytosol] + Pi [cytosol] + (6Z,9Z,12Z,15Z)-octadecatetraenoyl-CoA [peroxisome]
   Genes: ABCD1
   MetaNetX MNXR104601

2692. Transport of Alanylalanine by the Apical Pept1 Amino Acid Transporters
   H+ [extracellular] + D-alanyl-D-alanine [extracellular] -> H+ [cytosol] + D-alanyl-D-alanine [cytosol]
   Genes: SLC15A1
   Evidence: PMID 7858848, 14965252, 14977407, 10330047
   MetaNetX MNXR95676

2693. Transport of L-Carnosine by the Apical Pept1 Amino Acid Transporters
   H+ [extracellular] + carnosine [extracellular] -> carnosine [cytosol] + H+ [cytosol]
   Genes: SLC15A1
   Evidence: PMID 7858848, 14965252, 14977407, 10330047
   Rhea 64405, 64404; MetaNetX MNXR96451

2694. Transport of Carnosine
   carnosine [extracellular] <-> carnosine [cytosol]

2695. Transport of Glycyl-Glycine by the Apical Pept1 Amino Acid Transporters
   Glycyl-Glycine [extracellular] -> Glycyl-Glycine [cytosol]
   Genes: SLC15A1
   Evidence: PMID 7858848, 14965252, 14977407, 10330047
   MetaNetX MNXR100346

2696. Hydrolysis of Glycylycine for Uptake
   H2O + Glycyl-Glycine -> 2 glycine  (cytosol)
   Genes: CNDP2 or CNDP1
   Evidence: PMID 6993048, 4652039, 4919261, 20178671, 12473676
   MetaNetX MNXR100345 Closed in the default model.

2697. Transport of Glycylphenylalanine by the Apical Pept1 Amino Acid Transporters
   H+ [extracellular] + Glycyl-Phenylalanine [extracellular] -> H+ [cytosol] + Glycyl-Phenylalanine [cytosol]
   Genes: SLC15A1
   Evidence: PMID 7858848, 14965252, 14977407, 10330047
   MetaNetX MNXR100358

2698. Transport of Glycylsarcosine by the Apical Pept1 Amino Acid Transporters
   H+ [extracellular] + Glycylsarcosine [extracellular] -> H+ [cytosol] + Glycylsarcosine [cytosol]
   Genes: SLC15A1
   Evidence: PMID 7858848, 14965252, 14977407, 10330047
   MetaNetX MNXR100362

2699. Transport of L-Histidine by Hpt3 Or Hpt4 Peptide Transporters
   H+ [lysosome] + histidine [lysosome] -> H+ [cytosol] + histidine [cytosol]
   Genes: SLC15A3 or SLC15A4
   Evidence: PMID 16289537, 12905028, 17681807
   MetaNetX MNXR100645

2700. Transport of Leucylglycine by the Apical Pept1 Amino Acid Transporters
   H+ [extracellular] + Leucyl-Glycine [extracellular] -> H+ [cytosol] + Leucyl-Glycine [cytosol]
   Genes: SLC15A1
   Evidence: PMID 7858848, 14965252, 14977407, 10330047
   MetaNetX MNXR101043

2701. Efflux of Alpha-Tocopherol into the Lyphatics in Chylomicrons
   alpha-tocopherol [cytosol] + ATP [cytosol] + H2O [cytosol] -> ADP [cytosol] + alpha-tocopherol [extracellular] + H+ [cytosol] + Pi [cytosol]
   Genes: ABCA1
   Evidence: PMID 15213020, 17320165
   MetaNetX MNXR105204

2702. Transport of 3Aib_D into Mitochondria
   D-3-amino-isobutanoate [cytosol] <-> D-3-amino-isobutanoate [mitochondria]
   MetaNetX MNXR94852

2703. Diffusion of S-Adenosyl-L-Homocysteine
   SAH [mitochondria] <-> SAH [cytosol]
   Evidence: PMID 8283303
   MetaNetX MNXR95626

2704. Transport of Q10
   ubiquinone [extracellular] <-> ubiquinone [cytosol]
   MetaNetX MNXR97066

2705. Transport of dATP into Mitochondria
   dATP [cytosol] -> dATP [mitochondria]
   Evidence: PMID 16816105, 17403938
   MetaNetX MNXR97176 Closed in the default model.

2706. Transport of dCTP into Mitochondria
   dCTP [cytosol] -> dCTP [mitochondria]
   Evidence: PMID 16816105, 17403938
   MetaNetX MNXR97204 Closed in the default model.

2707. Transport of dGTP into Mitochondria
   dGTP [cytosol] -> dGTP [mitochondria]
   Evidence: PMID 16816105, 17403938
   MetaNetX MNXR97327 Closed in the default model.

2708. Transport of Dihydroxyacetone Phosphate into Cytosol
   DHAP [mitochondria] -> DHAP [cytosol]
   MetaNetX MNXR97366

2709. MAR04393
   DHAP [cytosol] -> DHAP [peroxisome]
   Evidence: PMID 17045662
   MetaNetX MNXR97366 Closed in the default model.

2710. Transport of dTTP into Mitochondria
   dTTP [cytosol] -> dTTP [mitochondria]
   Evidence: PMID 16816105, 17403938
   MetaNetX MNXR97660 Closed in the default model.

2711. Acid Phosphatase (FMN), Extracellular
   H2O + FMN -> Pi + riboflavin  (extracellular)
   Genes: ACP1 or ALPI
   Rhea 35588, 35587; MetaNetX MNXR95393 Closed in the default model.

2712. MAR06505
   riboflavin [cytosol] <-> riboflavin [extracellular]
   Rhea 35018, 35015; MetaNetX MNXR104033

2713. MAR08730
   ATP [cytosol] + H2O [cytosol] + riboflavin [extracellular] -> ADP [cytosol] + H+ [cytosol] + Pi [cytosol] + riboflavin [cytosol]
   Genes: SLC52A3
   Rhea 61353, 61352; MetaNetX MNXR104031 Closed in the default model.

2714. Secretion of Riboflavin
   ATP [cytosol] + H2O [cytosol] + riboflavin [cytosol] -> ADP [cytosol] + H+ [cytosol] + Pi [cytosol] + riboflavin [extracellular]
   Genes: SLC52A1 or SLC52A2
   Evidence: PMID 21854757, 20463145
   Rhea 61353, 61352; MetaNetX MNXR104032

2715. K Transport
   H+ [cytosol] + K+ [extracellular] -> H+ [extracellular] + K+ [cytosol]
   MetaNetX MNXR100939 Closed in the default model.

2716. Transport Reaction for Malate
   malate [peroxisome] -> malate [cytosol]
   Evidence: PMID 17173541
   MetaNetX MNXR101367 Closed in the default model.

2717. Transport of NAD into Mitochondria
   NAD+ [cytosol] -> NAD+ [mitochondria]
   MetaNetX MNXR101900 Closed in the default model.

2718. (R)-Pantetheine Amidohydrolase
   H2O + pantetheine -> pantothenate + cysteamine  (extracellular)
   MetaNetX MNXR103049 Closed in the default model.

2719. Cysteamine:Oxygen Oxidoreductase, Extracellular
   O2 + cysteamine -> H+ + hypotaurine  (extracellular)
   Rhea 14410, 14409; MetaNetX MNXR96988 Closed in the default model.

2720. MAR04721
   Na+ [extracellular] + pantothenate [extracellular] -> Na+ [cytosol] + pantothenate [cytosol]
   Genes: SLC5A6
   Evidence: PMID 10334869, 12603856, 17024033, 9516450
   MetaNetX MNXR103054

2721. Release of Pantothenate
   pantothenate [cytosol] -> pantothenate [extracellular]
   Evidence: PMID 21749321
   MetaNetX MNXR103051 Closed in the default model.

2722. MAR08930
   ATP [cytosol] + H2O [cytosol] + 2 Na+ [extracellular] + pantothenate [extracellular] -> ADP [cytosol] + H+ [cytosol] + 2 Na+ [cytosol] + pantothenate [cytosol] + Pi [cytosol]
   Genes: SLC5A6
   MetaNetX MNXR103055

2723. Transport of (R)-Pantothenate
   pantothenate [extracellular] <-> pantothenate [cytosol]
   MetaNetX MNXR103051

2724. MAR09607
   2 Na+ [extracellular] + pantothenate [extracellular] -> 2 Na+ [cytosol] + pantothenate [cytosol]
   Genes: SLC5A6

2725. Pantothenate Sodium Symporter Ii
   ATP [cytosol] + H2O [cytosol] + Na+ [extracellular] + pantothenate [extracellular] -> ADP [cytosol] + H+ [cytosol] + Na+ [cytosol] + pantothenate [cytosol] + Pi [cytosol]
   Genes: SLC5A6
   Evidence: PMID 10329687, 10334869, 12646417, 15561972, 9516450
   MetaNetX MNXR103055

2726. Diphopshate Transporter, Mitochondrial
   PPi [cytosol] -> PPi [mitochondria]
   MetaNetX MNXR103112 Closed in the default model.

2727. Phosphopantetheine Adenylyltransferase, Extracellular
   ATP + H+ + phosphopantetheine -> PPi + dephospho-CoA  (extracellular)
   MetaNetX MNXR95892 Closed in the default model.

2728. Transport of Ubiquinol into Lymph
   ubiquinol [cytosol] <-> ubiquinol [extracellular]
   Evidence: PMID 17482886
   MetaNetX MNXR103390

2729. Secretion of Sulfocysteine into Extracellular Space
   S-Sulfo-L-Cysteine [cytosol] -> S-Sulfo-L-Cysteine [extracellular]
   Evidence: PMID 2621485
   MetaNetX MNXR104356 Closed in the default model.

2730. Transport of Ubiquinol into Cytosol
   ubiquinol [mitochondria] <-> ubiquinol [cytosol]
   MetaNetX MNXR103390

2731. Transport of Ubiquinone into Mitochondria
   ubiquinone [cytosol] -> ubiquinone [mitochondria]
   MetaNetX MNXR97066 Closed in the default model.

2732. Transport of 3- (4-Hydroxyphenyl)Pyruvate
   4-hydroxyphenylpyruvate [extracellular] <-> 4-hydroxyphenylpyruvate [cytosol]
   MetaNetX MNXR94846

2733. MAR06781
   4-hydroxyphenylpyruvate [cytosol] + H+ [cytosol] <-> 4-hydroxyphenylpyruvate [mitochondria] + H+ [mitochondria]
   MetaNetX MNXR94845

2734. Transport of 3-Methyl-2-Oxobutanoate
   3-methyl-2-oxobutyrate [extracellular] <-> 3-methyl-2-oxobutyrate [cytosol]
   MetaNetX MNXR94924

2735. MAR03746
   3-methyl-2-oxobutyrate [cytosol] <-> 3-methyl-2-oxobutyrate [mitochondria]

2736. 3-Methyl-2-Oxobutanoate Mitochondrial Transport via Proton Symport
   3-methyl-2-oxobutyrate [cytosol] + H+ [cytosol] -> 3-methyl-2-oxobutyrate [mitochondria] + H+ [mitochondria]
   Evidence: PMID 8428987
   MetaNetX MNXR94923 Closed in the default model.

2737. Transport of 3-Methyl-2-Oxopentanoate
   2-oxo-3-methylvalerate [extracellular] <-> 2-oxo-3-methylvalerate [cytosol]
   MetaNetX MNXR94926

2738. MAR08093
   2-oxo-3-methylvalerate [cytosol] + H+ [cytosol] -> 2-oxo-3-methylvalerate [mitochondria] + H+ [mitochondria]
   MetaNetX MNXR94927

2739. Transport of 4-Methyl-2-Oxopentanoate
   4-methyl-2-oxopentanoate [extracellular] <-> 4-methyl-2-oxopentanoate [cytosol]
   MetaNetX MNXR95035

2740. MAR08099
   4-methyl-2-oxopentanoate [cytosol] + H+ [cytosol] -> 4-methyl-2-oxopentanoate [mitochondria] + H+ [mitochondria]
   MetaNetX MNXR95034

2741. Transport of 5-S-Methyl-5-Thioadenosine
   5-methylthioadenosine [extracellular] -> 5-methylthioadenosine [cytosol]
   MetaNetX MNXR95087 Closed in the default model.

2742. Transport of 5-Oxoprolinate
   2 Na+ [extracellular] + 5-oxoproline [extracellular] <-> 5-oxoproline [cytosol] + 2 Na+ [cytosol]
   MetaNetX MNXR95092

2743. Transport of S-Adenosyl-L-Homocysteine
   SAH [extracellular] -> SAH [cytosol]
   MetaNetX MNXR95626 Closed in the default model.

2744. Transport of 5-Amino-1- (5-Phospho-D-Ribosyl)Imidazole-4-Carboxamide, EC 1.1.1.44
   AICAR [extracellular] -> AICAR [cytosol]
   MetaNetX MNXR95641 Closed in the default model.

2745. Transport of Anthranilate
   anthranilate [extracellular] <-> anthranilate [cytosol]
   MetaNetX MNXR95845

2746. Transport of N-Carbamoyl-L-Aspartate
   N-carbamoyl-L-aspartate [extracellular] -> N-carbamoyl-L-aspartate [cytosol]
   MetaNetX MNXR96462 Closed in the default model.

2747. Transport of Glyceraldehyde
   Na+ [extracellular] + glyceraldehyde [extracellular] <-> glyceraldehyde [cytosol] + Na+ [cytosol]

2748. Transport of 3-Ureidopropionate
   H+ [extracellular] + 3-ureidopropionate [extracellular] -> 3-ureidopropionate [cytosol] + H+ [cytosol] Closed in the default model.

2749. Transport of 3-Ureidopropionate
   3-ureidopropionate [extracellular] -> 3-ureidopropionate [cytosol] Closed in the default model.

2750. Transport of 3-Hydroxyanthranilate
   3-hydroxyanthranilate [extracellular] <-> 3-hydroxyanthranilate [cytosol]

2751. Transport of 2-Phospho-D-Glycerate
   2-phospho-D-glycerate [extracellular] <-> 2-phospho-D-glycerate [cytosol]

2752. Transport of Choline Phosphate
   phosphocholine [extracellular] <-> phosphocholine [cytosol]

2753. MAR08244
   phosphocholine [cytosol] <-> phosphocholine [lysosome]
   MetaNetX MNXR96707

2754. MAR08243
   phosphocholine [cytosol] <-> phosphocholine [Golgi apparatus]
   MetaNetX MNXR96703

2755. Choline Phosphate Intracellular Transport
   phosphocholine [cytosol] <-> phosphocholine [nucleus]

2756. Transport of Cystine
   L-cystathionine [extracellular] <-> L-cystathionine [cytosol]

2757. Transport of dCMP
   dCMP [extracellular] <-> dCMP [cytosol]

2758. DCMPtm
   dCMP [mitochondria] <-> dCMP [cytosol]

2759. Transport of Dihydroxyacetone Phosphate
   DHAP [extracellular] -> DHAP [cytosol] Closed in the default model.

2760. Transport of Dimethylglycine
   dimethylglycine [extracellular] <-> dimethylglycine [cytosol]

2761. MAR08438
   dimethylglycine [cytosol] <-> dimethylglycine [mitochondria]
   MetaNetX MNXR97522

2762. Transport of Fumarate
   fumarate [extracellular] <-> fumarate [cytosol]
   MetaNetX MNXR99715

2763. MAR03971
   fumarate [cytosol] + Pi [mitochondria] -> fumarate [mitochondria] + Pi [cytosol]
   Genes: SLC25A10
   MetaNetX MNXR99716

2764. Transport of Glycerophosphocholine
   sn-glycerol-3-PC [extracellular] <-> sn-glycerol-3-PC [cytosol]
   MetaNetX MNXR99874

2765. Transport of D-Glucuronate
   glucuronate [extracellular] <-> glucuronate [cytosol]

2766. MAR08887
   glucuronate [cytosol] + H+ [cytosol] <-> glucuronate [lysosome] + H+ [lysosome]
   Genes: SLC17A5
   MetaNetX MNXR100234

2767. MAR08886
   glucuronate [cytosol] -> glucuronate [endoplasmic reticulum]
   MetaNetX MNXR100235 Closed in the default model.

2768. Transport of Xanthine
   xanthine [extracellular] <-> xanthine [cytosol]
   MetaNetX MNXR105226

2769. MAR04647
   xanthine [cytosol] <-> xanthine [peroxisome]

2770. Transport of XMP
   xanthosine-5-phosphate [extracellular] -> xanthosine-5-phosphate [cytosol] Closed in the default model.

2771. Transport of Xanthosine
   xanthosine [extracellular] <-> xanthosine [cytosol]

2772. Transport of 3-Phospho-D-Glycerate
   3-phospho-D-glycerate [extracellular] <-> 3-phospho-D-glycerate [cytosol]

2773. MAR04367
   3-phospho-D-glycerate [cytosol] -> 3-phospho-D-glycerate [mitochondria]
   Evidence: PMID 4358819
   MetaNetX MNXR94974 Closed in the default model.

2774. Transport of UDP-Glucuronate
   UDP-glucuronate [extracellular] <-> UDP-glucuronate [cytosol]

2775. MAR07568, EC 2.4.1.212
   UDP-glucuronate [cytosol] + UDP-N-acetylglucosamine [cytosol] -> 2 H+ [cytosol] + hyaluronan biosynthesis, precursor 1 [extracellular] + 2 UDP [cytosol]
   Genes: HAS3 or HAS1 or HAS2
   MetaNetX MNXR100558 Closed in the default model.

2776. MAR07569, EC 2.4.1.212
   hyaluronan biosynthesis, precursor 1 [extracellular] + UDP-glucuronate [cytosol] + UDP-N-acetylglucosamine [cytosol] -> 2 H+ [cytosol] + hyaluronate [extracellular] + 2 UDP [cytosol]
   Genes: HAS3 or HAS1 or HAS2
   MetaNetX MNXR100559 Closed in the default model.

2777. MAR07570
   hyaluronate [extracellular] -> hyaluronate [lysosome]
   MetaNetX MNXR100564

2778. MAR04123
   UDP-glucuronate [cytosol] -> UDP-glucuronate [endoplasmic reticulum]
   Evidence: PMID 16611737, 18307097
   MetaNetX MNXR105066 Closed in the default model.

2779. Transport of IMP
   IMP [extracellular] <-> IMP [cytosol]

2780. Transport of Glycerophosphoric Acid
   sn-glycerol-3-phosphate [extracellular] <-> sn-glycerol-3-phosphate [cytosol]

2781. MAR06389
   Pi [mitochondria] + sn-glycerol-3-phosphate [cytosol] -> Pi [cytosol] + sn-glycerol-3-phosphate [mitochondria]
   Genes: SLC37A1
   Evidence: PMID 12811562
   MetaNetX MNXR100321

2782. MAR08891
   sn-glycerol-3-phosphate [cytosol] -> sn-glycerol-3-phosphate [mitochondria]
   MetaNetX MNXR100308

2783. MAR05414
   sn-glycerol-3-phosphate [cytosol] -> sn-glycerol-3-phosphate [peroxisome]
   Evidence: PMID 17045662
   MetaNetX MNXR100308 Closed in the default model.

2784. Transport of Nicotinate D-Ribonucleotide
   nicotinate ribonucleotide [extracellular] -> nicotinate ribonucleotide [cytosol] Closed in the default model.

2785. MAR04275
   nicotinate ribonucleotide [cytosol] <-> nicotinate ribonucleotide [nucleus]
   MetaNetX MNXR101961

2786. Transport of Orotidylic Acid
   orotidine-5-phosphate [extracellular] -> orotidine-5-phosphate [cytosol] Closed in the default model.

2787. Heme Transport by ABCg2
   ATP [cytosol] + H2O [cytosol] + heme [cytosol] -> ADP [cytosol] + H+ [cytosol] + heme [extracellular] + Pi [cytosol]
   Genes: ABCG2 Closed in the default model.

2788. Transport of L-Arginosuccinic Acid
   argininosuccinate [cytosol] -> argininosuccinate [extracellular]

2789. Transport of Azelaic Acid (C08261, Azelate), Extracellular
   azelaic acid [cytosol] <-> azelaic acid [extracellular]

2790. Secretion of 3-Methyl-Thio-Propionate, EC 3.1.1.3
   3-Methyl-Thio-Propionate [cytosol] -> 3-Methyl-Thio-Propionate [extracellular]
   Evidence: PMID 3899101, 3085650, 1770796, 3689352 Closed in the default model.

2791. Formation of Glycerol-3-Phosphate, EC 3.1.1.4
   Glycerol 2-Phosphate -> sn-glycerol-3-phosphate  (cytosol)
   Evidence: PMID 182119, 3829393 Closed in the default model.

2792. Transport of Phenyl Lactate, EC 3.1.1.4
   H+ [cytosol] + Phenyllactate [cytosol] -> H+ [extracellular] + Phenyllactate [extracellular] Closed in the default model.

2793. Transport of 21-Hydroxypregnenolone, Active Transport, EC 3.1.1.4
   21-hydroxypregnenolone [cytosol] + ATP [cytosol] + H2O [cytosol] -> ADP [cytosol] + H+ [cytosol] + Pi [cytosol] + 21-hydroxypregnenolone [extracellular] Closed in the default model.

2794. Transport of 21-Hydroxypregnenolone, Diffusion, EC 3.1.1.4
   21-hydroxypregnenolone [cytosol] -> 21-hydroxypregnenolone [extracellular] Closed in the default model.

2795. Transport of 3- (4-Hydroxyphenyl)Lactate, EC 3.1.1.4
   4-hydroxyphenyllactate [cytosol] + H+ [cytosol] <-> H+ [extracellular] + 4-hydroxyphenyllactate [extracellular]

2796. Transport of 3- (3-Hydroxy-Phenyl)Propionate Hydroxy Derivative Glucuronide into Urine, EC 3.1.1.4
   3-(3-Hydroxy-Phenyl)Propionate Hydroxy Derivative Glucuronide [cytosol] <-> 3-(3-Hydroxy-Phenyl)Propionate Hydroxy Derivative Glucuronide [extracellular]
   Evidence: PMID 11375750

2797. Transpot of 3-Hydroxypropionate, EC 3.1.1.4
   hydracrylate [cytosol] <-> hydracrylate [extracellular]

2798. Transport of 3-Methoxytyramine, Diffusion, EC 3.1.1.4
   3-methoxytyramine [cytosol] <-> 3-methoxytyramine [extracellular]

2799. Transport of 3-Ureidoisobutyrate, Diffusion, EC 3.1.1.4
   3-ureidoisobutyrate [cytosol] -> 3-ureidoisobutyrate [extracellular] Closed in the default model.

2800. Diffusion of 4-Acetamidobutanoate, EC 3.1.1.4
   4-acetamidobutanoate [extracellular] <-> 4-acetamidobutanoate [cytosol]

2801. Transport of 4- (Trimethylammonio)Butanoate, Sodium Symport, EC 3.1.1.4
   gamma-butyrobetaine [cytosol] + Na+ [cytosol] <-> Na+ [extracellular] + gamma-butyrobetaine [extracellular]

2802. Transport of 4- (Trimethylammonio)Butanoate, Proton Symport, EC 3.1.1.4
   gamma-butyrobetaine [cytosol] + H+ [cytosol] -> H+ [extracellular] + gamma-butyrobetaine [extracellular] Closed in the default model.

2803. Transport of 5, 6-Dihydrouracil, Sodium Symport, EC 3.1.1.4
   5,6-Dihydrouracil [cytosol] + Na+ [cytosol] <-> Na+ [extracellular] + 5,6-Dihydrouracil [extracellular]

2804. Transport of 5, 6-Dihydrouracil, Diffusion, EC 3.1.1.4
   5,6-Dihydrouracil [cytosol] -> 5,6-Dihydrouracil [extracellular] Closed in the default model.

2805. Transport of 5(S)-HPETE, Active Transport, EC 3.1.1.4
   5(S)-HPETE [cytosol] + ATP [cytosol] + H2O [cytosol] -> ADP [cytosol] + H+ [cytosol] + Pi [cytosol] + 5(S)-HPETE [extracellular]
   Evidence: PMID 9831619, 5555776, 23104810 Closed in the default model.

2806. Transport of 5(S)-HPETE, Diffusion, EC 3.1.1.4
   5(S)-HPETE [cytosol] -> 5(S)-HPETE [extracellular] Closed in the default model.

2807. D-Arabitol Transport via Diffusion, EC 3.1.1.4
   D-Arabitol [extracellular] <-> D-Arabitol [cytosol]

2808. D-Arabitol Transport in via Proton Symporter, EC 3.1.1.4
   H+ [extracellular] + D-Arabitol [extracellular] -> H+ [cytosol] + D-Arabitol [cytosol]
   MetaNetX MNXR95189 Closed in the default model.

2809. Transport of N-Acetyl-L-Glutamate, Diffusion, EC 3.1.1.4
   N-acetyl-L-glutamate [cytosol] <-> N-acetyl-L-glutamate [extracellular]

2810. Intra-Cellular Transport of Acetyl-Glycine, EC 3.1.1.4
   Acetyl-Glycine [mitochondria] <-> Acetyl-Glycine [cytosol]
   Evidence: PMID 24816252

2811. Extracellular Transport of Acetyl-Glycine, EC 3.1.1.4
   Acetyl-Glycine [cytosol] <-> Acetyl-Glycine [extracellular]
   Evidence: PMID 24816252

2812. Intracellular Transport of Acetyl-Lysine, EC 3.1.1.4
   Acetyl-L-Lysine [mitochondria] -> Acetyl-L-Lysine [cytosol] Closed in the default model.

2813. Transport of Acetyl-Lysine, Extracellular, EC 3.1.1.4
   Acetyl-L-Lysine [cytosol] -> Acetyl-L-Lysine [extracellular] Closed in the default model.

2814. Diffusion of N(2)-Acetyl-L-Ornithine, EC 3.1.1.4
   N-acetylornithine [cytosol] <-> N-acetylornithine [extracellular]